One subsystem of GCA_025147485.1 (dienerlab/2026_strain_course), a genome-scale metabolic model of an organism or community that the file does not name: 3 reactions and 3 genes.

reaction | equation | compartment | EC | gene rule | PMID
dTTP:alpha-D-glucose-1-phosphate thymidylyltransferase | Glucose-1-phosphate + TTP ⇌ PPi + dTDPglucose | cytosol | 2.7.7.24 | CP102263_1_3698 | -
dTDPglucose 4,6-hydro-lyase | dTDPglucose → H2O + dTDP-4-oxo-6-deoxy-D-glucose | cytosol | 4.2.1.46 | CP102263_1_3697 | -
dTDP-4-dehydro-6-deoxy-D-glucose 3,5-epimerase | dTDP-4-oxo-6-deoxy-D-glucose ⇌ dTDP-4-oxo-L-rhamnose | cytosol | 5.1.3.13 | CP102263_1_2975 | -

Genes: CP102263_1_3698, CP102263_1_3697, CP102263_1_2975

Subsystem: dTDP-L-daunosamine biosynthesis